One subsystem of Lactobacillus paracasei subsp. paracasei Lpp225 (Tjmoutinho/Lactobacillus), a genome-scale metabolic model of Lacticaseibacillus paracasei subsp. paracasei Lpp225: 3 reactions and 3 genes.
The model file names no subsystems; reactions are grouped by the subsystem or pathway that their identifiers have in BiGG, VMH, KEGG or MetaCyc, so a group may be only a fragment of its pathway.

- ACTN <=> (S)-Acetoin in the cytosol. (R)-Acetoin racemase (EC 5.1.2.4), encoded by 1256225_._3_._peg_._1986.
- NADH + H+ + Butanal <=> NAD + n-Butanol in the cytosol. rxn02527 (EC 1.1.1.-), encoded by 1256225_._3_._peg_._1641.
- ATP + CoA + Acetoacetate => PPi + AMP + H+ + Acetoacetyl-CoA in the cytosol. Acetoacetate:CoA ligase (AMP-forming) (EC 6.2.1.16), encoded by 1256225_._3_._peg_._2079.

Genes: 1256225_._3_._peg_._1986, 1256225_._3_._peg_._1641, 1256225_._3_._peg_._2079

Subsystem: Butanoate metabolism